Nucleotides in an organism or community that the file does not name
Subsystem of Bacteroides_carvme_gapfilled_arul (Aruldoss-Immanuel/Community_model), a genome-scale metabolic model of an organism or community that the file does not name. It holds 5 reactions and 5 genes.
The model file names no subsystems; reactions are grouped by the subsystem or pathway that their identifiers have in BiGG, VMH, KEGG or MetaCyc, so a group may be only a fragment of its pathway.

reaction | equation | compartment | EC | gene rule | PMID
ADKd: Adenylate kinase (d form) | DAMP + DATP ⇌ 2 DADP | cytosol | - | QMW86721_1 | -
ADPGLC: ADPglucose diphosphatase | ADPglucose + H2O → AMP + D-Glucose 1-phosphate + 2 H+ | cytosol | 3.6.1.13, 3.6.1.21, 3.6.1.9 | - | -
CPK1: Adenylate kinase | CMP + CTP ⇌ 2 CDP | cytosol | - | - | -
NDPK10: Nucleoside-diphosphate kinase (ATP dIDP) | ATP + DIDP; 2'-deoxyinosine-5'-diphosphate(3-) ⇌ ADP + DITP(4-) | cytosol | 2.7.4.6 | QMW86287_1 or QMW86721_1 | -
SADT: Sulfate adenylyltransferase | ATP + H+ + Sulfate → Adenosine 5'-phosphosulfate + Diphosphate | cytosol | 2.7.7.4 | QMW87464_1 or (QMW87465_1 and QMW87466_1) | -

Genes: QMW86721_1, QMW86287_1, QMW87464_1, QMW87465_1, QMW87466_1